One subsystem of AGORA2 Bacillus cereus VD140, a genome-scale metabolic model of Bacillus cereus VD140, version 2.01: 190 reactions and 238 genes (part 2 of 2).

94. Transport of Glycylleucine by the Apical Pept1 Amino Acid Transporters
   Glycylleucine [extracellular space] + proton [extracellular space] => Glycylleucine [cytosol] + proton [cytosol]
   Genes: (IIY_RS28645 or IIY_RS03155 or IIY_RS04755) or (IIY_RS09655 or IIY_RS03145 or IIY_RS28635 or IIY_RS04745 or IIY_RS02535) or (IIY_RS28640 or IIY_RS03150 or IIY_RS04750) or (IIY_RS17890 or IIY_RS17895 or IIY_RS28480 or IIY_RS07800 or IIY_RS28475 or IIY_RS14070 or IIY_RS17900 or IIY_RS08550 or IIY_RS04765 or IIY_RS03135 or IIY_RS04735 or IIY_RS28625 or IIY_RS14245)
   MetaNetX MNXR100350

95. Glycyl-L-methionine transport via ABC system
   ATP [cytosol] + Glycyl-L-methionine [extracellular space] + Water [cytosol] => ADP [cytosol] + Glycyl-L-methionine [cytosol] + proton [cytosol] + hydrogenphosphate [cytosol]
   Genes: (IIY_RS28645 or IIY_RS03155 or IIY_RS04755) or (IIY_RS02535 or IIY_RS28635 or IIY_RS04745 or IIY_RS09655 or IIY_RS03145) or (IIY_RS03150 or IIY_RS28640 or IIY_RS04750) or (IIY_RS17895 or IIY_RS28480 or IIY_RS17890 or IIY_RS14070 or IIY_RS28475 or IIY_RS07800 or IIY_RS08550 or IIY_RS17900 or IIY_RS04765 or IIY_RS03135 or IIY_RS04735 or IIY_RS28625 or IIY_RS14245)
   MetaNetX MNXR66730

96. Glycyl-L-phenylalanine transport via ABC system
   ATP [cytosol] + Glycylphenylalanine [extracellular space] + Water [cytosol] => ADP [cytosol] + Glycylphenylalanine [cytosol] + proton [cytosol] + hydrogenphosphate [cytosol]
   Genes: (IIY_RS03155 or IIY_RS28645 or IIY_RS04755) or (IIY_RS04745 or IIY_RS28635 or IIY_RS09655 or IIY_RS03145 or IIY_RS02535) or (IIY_RS28640 or IIY_RS03150 or IIY_RS04750) or (IIY_RS17890 or IIY_RS28480 or IIY_RS17895 or IIY_RS07800 or IIY_RS28475 or IIY_RS14070 or IIY_RS08550 or IIY_RS17900 or IIY_RS04765 or IIY_RS03135 or IIY_RS04735 or IIY_RS14245 or IIY_RS28625)
   MetaNetX MNXR29610

97. Glycyl-L-proline transport via ABC system
   ATP [cytosol] + Glycylproline [extracellular space] + Water [cytosol] => ADP [cytosol] + Glycylproline [cytosol] + proton [cytosol] + hydrogenphosphate [cytosol]
   Genes: (IIY_RS28645 or IIY_RS03155 or IIY_RS04755) or (IIY_RS04745 or IIY_RS28635 or IIY_RS09655 or IIY_RS03145 or IIY_RS02535) or (IIY_RS03150 or IIY_RS28640 or IIY_RS04750) or (IIY_RS04735 or IIY_RS28625 or IIY_RS14245 or IIY_RS04765 or IIY_RS03135 or IIY_RS07800 or IIY_RS28475 or IIY_RS14070 or IIY_RS17900 or IIY_RS08550 or IIY_RS17890 or IIY_RS28480 or IIY_RS17895)
   MetaNetX MNXR27780

98. Glycyl-L-tyrosine transport via ABC system
   ATP [cytosol] + Glycyl-L-tyrosine [extracellular space] + Water [cytosol] => ADP [cytosol] + Glycyl-L-tyrosine [cytosol] + proton [cytosol] + hydrogenphosphate [cytosol]
   Genes: (IIY_RS28645 or IIY_RS03155 or IIY_RS04755) or (IIY_RS02535 or IIY_RS03145 or IIY_RS09655 or IIY_RS04745 or IIY_RS28635) or (IIY_RS04750 or IIY_RS03150 or IIY_RS28640) or (IIY_RS04735 or IIY_RS28625 or IIY_RS14245 or IIY_RS04765 or IIY_RS03135 or IIY_RS28475 or IIY_RS07800 or IIY_RS14070 or IIY_RS17900 or IIY_RS08550 or IIY_RS17890 or IIY_RS17895 or IIY_RS28480)
   MetaNetX MNXR29611

99. Glycine Reversible Transport via Proton Symport
   Glycine [extracellular space] + proton [extracellular space] <=> Glycine [cytosol] + proton [cytosol]
   Genes: 1053235.3.619_7.peg
   MetaNetX MNXR100368

100. H2O Transport via Diffusion
   Water [extracellular space] <=> Water [cytosol]
   MetaNetX MNXR98641

101. h2s transport (diffusion)
   Hydrogen sulfide [extracellular space] <=> Hydrogen sulfide [cytosol]
   MetaNetX MNXR31666

102. Heme transport via ABC system, EC 3.6.3.41
   ATP [cytosol] + Water [cytosol] + Protoheme [extracellular space] => ADP [cytosol] + proton [cytosol] + Protoheme [cytosol] + hydrogenphosphate [cytosol]
   MetaNetX MNXR76153

103. hexanesulfonate transport via ABC system
   ATP [cytosol] + Water [cytosol] + hexanesulfonate [extracellular space] => ADP [cytosol] + proton [cytosol] + hexanesulfonate [cytosol] + hydrogenphosphate [cytosol]
   Genes: IIY_RS14435 and IIY_RS14430 and IIY_RS14425
   MetaNetX MNXR79916

104. Mercury (Hg+2) ABC transporter
   ATP [cytosol] + Water [cytosol] + Hg2+ [cytosol] => ADP [cytosol] + proton [cytosol] + Hg2+ [extracellular space] + hydrogenphosphate [cytosol]
   Genes: IIY_RS10930 or IIY_RS18655 or IIY_RS00775 or IIY_RS10845
   MetaNetX MNXR2956

105. L-histidine reversible transport via proton symport
   proton [extracellular space] + L-histidine [extracellular space] <=> proton [cytosol] + L-histidine [cytosol]
   MetaNetX MNXR2972

106. Hypoxanthine Transport
   Hypoxanthine [extracellular space] <=> Hypoxanthine [cytosol]
   Genes: IIY_RS02270 or IIY_RS01920
   MetaNetX MNXR100749

107. L-isoleucine transport via ABC system
   ATP [cytosol] + Water [cytosol] + L-isoleucine [extracellular space] => ADP [cytosol] + proton [cytosol] + L-isoleucine [cytosol] + hydrogenphosphate [cytosol]
   Genes: 1053235.3.1852_22.peg or 1053235.3.1853_25.peg or 1053235.3.1854_24.peg or 1053235.3.1855_23.peg or 1053235.3.1856_26.peg
   MetaNetX MNXR3094

108. L-isoleucine reversible transport via proton symport
   proton [extracellular space] + L-isoleucine [extracellular space] <=> proton [cytosol] + L-isoleucine [cytosol]
   Genes: IIY_RS02540 or IIY_RS08655 or IIY_RS06010 or IIY_RS07970 or IIY_RS22905 or IIY_RS01900
   MetaNetX MNXR3095

109. Transport of L-Isoleucine  via Sodium Symport
   L-isoleucine [extracellular space] + Sodium [extracellular space] => L-isoleucine [cytosol] + Sodium [cytosol]
   Genes: 1053235.3.1436_27.peg or 1053235.3.1835_27.peg or 1053235.3.1976_27.peg or 1053235.3.4858_27.peg or 1053235.3.616_27.peg or 1053235.3.731_27.peg
   MetaNetX MNXR100823

110. Indole-3-pyruvate decarboxylase, EC 4.1.1.43, 4.1.1.74
   proton + Indolepyruvate <=> Carbon dioxide + indol-3-ylacetaldehyde  (cytosol)
   Genes: IIY_RS12310
   MetaNetX MNXR3106

111. isethionate transport via ABC system
   ATP [cytosol] + Water [cytosol] + Isethionic acid [extracellular space] => ADP [cytosol] + proton [cytosol] + Isethionic acid [cytosol] + hydrogenphosphate [cytosol]
   Genes: IIY_RS14435 and IIY_RS14430 and IIY_RS14425
   MetaNetX MNXR3136

112. Isoniazid permease
   Isoniazid [extracellular space] <=> Isoniazid [cytosol]

113. Lactose transport via PEP:Pyr PTS, EC 2.8.3.1
   Lactose [extracellular space] + Phosphoenolpyruvate [cytosol] => Lactose 6-phosphate [cytosol] + Pyruvate [cytosol]
   Genes: IIY_RS11605 or IIY_RS11610 or IIY_RS11605
   MetaNetX MNXR3198

114. L-cysteate transport via ABC system
   L-cysteate(1-) [extracellular space] + ATP [cytosol] + Water [cytosol] => L-cysteate(1-) [cytosol] + ADP [cytosol] + proton [cytosol] + hydrogenphosphate [cytosol]
   Genes: IIY_RS14435 and IIY_RS14430 and IIY_RS14425
   MetaNetX MNXR27800

115. L-leucine transport via ABC system
   ATP [cytosol] + Water [cytosol] + L-leucine [extracellular space] => ADP [cytosol] + proton [cytosol] + L-leucine [cytosol] + hydrogenphosphate [cytosol]
   Genes: 1053235.3.1852_22.peg or 1053235.3.1853_25.peg or 1053235.3.1854_24.peg or 1053235.3.1855_23.peg or 1053235.3.1856_26.peg
   MetaNetX MNXR3222

116. L-leucine reversible transport via proton symport
   proton [extracellular space] + L-leucine [extracellular space] <=> proton [cytosol] + L-leucine [cytosol]
   Genes: IIY_RS08655 or IIY_RS02540 or IIY_RS22905 or IIY_RS01900 or IIY_RS06010 or IIY_RS07970
   MetaNetX MNXR3223

117. Transport of L-Leucine via Sodium Symport
   L-leucine [extracellular space] + Sodium [extracellular space] => L-leucine [cytosol] + Sodium [cytosol]
   Genes: 1053235.3.1436_27.peg or 1053235.3.1835_27.peg or 1053235.3.1976_27.peg or 1053235.3.4858_27.peg or 1053235.3.616_27.peg or 1053235.3.731_27.peg
   MetaNetX MNXR101056

118. L-lysine transport out via proton antiport (cytoplasm to extracellular)
   proton [extracellular space] + L-lysine [cytosol] => proton [cytosol] + L-lysine [extracellular space]
   Genes: IIY_RS08340 or IIY_RS06820

119. L-Lactate Reversible Transport via Proton Symport
   proton [extracellular space] + L-lactate [extracellular space] <=> proton [cytosol] + L-lactate [cytosol]
   Genes: WP_001099341.1 or WP_000109101.1 or IIY_RS26285 or IIY_RS01525 or IIY_RS05045
   MetaNetX MNXR101277

120. maltohexaose transport via ABC system
   ATP [cytosol] + Water [cytosol] + Maltohexaose [extracellular space] => ADP [cytosol] + proton [cytosol] + Maltohexaose [cytosol] + hydrogenphosphate [cytosol]
   Genes: IIY_RS20190 or IIY_RS20185 or IIY_RS20210 or IIY_RS20195
   MetaNetX MNXR55687

121. Maltotriose transport via ABC system, EC 3.6.3
   ATP [cytosol] + Water [cytosol] + maltotriose [extracellular space] => ADP [cytosol] + proton [cytosol] + maltotriose [cytosol] + hydrogenphosphate [cytosol]
   Genes: IIY_RS20210 and IIY_RS20195 and IIY_RS20185 and IIY_RS20190
   MetaNetX MNXR55689

122. maltose transport via ABC system, EC 3.6.3.19
   ATP [cytosol] + Water [cytosol] + Maltose [extracellular space] => ADP [cytosol] + proton [cytosol] + Maltose [cytosol] + hydrogenphosphate [cytosol]
   Genes: IIY_RS20210 or (IIY_RS20195 and IIY_RS20190 and IIY_RS20185)
   MetaNetX MNXR3403

123. maltose transport via PEP:Pyr PTS
   Maltose [extracellular space] + Phosphoenolpyruvate [cytosol] => Maltose 6-phosphate [cytosol] + Pyruvate [cytosol]
   Genes: unknown gene and IIY_RS00585 and IIY_RS00585 and IIY_RS20380
   MetaNetX MNXR3404

124. D-mannose transport via PEP:Pyr PTS
   D-Mannose [extracellular space] + Phosphoenolpyruvate [cytosol] => D-Mannose 6-phosphate [cytosol] + Pyruvate [cytosol]
   Genes: unknown gene and IIY_RS20380 and unknown genes
   MetaNetX MNXR3429

125. Methanol Diffusion
   methanol [extracellular space] <=> methanol [cytosol]
   MetaNetX MNXR101464

126. L-methionyl-L-alanine transport via ABC system
   ATP [cytosol] + Water [cytosol] + L-methionyl-L-alanine [extracellular space] => ADP [cytosol] + proton [cytosol] + L-methionyl-L-alanine [cytosol] + hydrogenphosphate [cytosol]
   Genes: (IIY_RS04755 or IIY_RS03155 or IIY_RS28645) or (IIY_RS04745 or IIY_RS28635 or IIY_RS09655 or IIY_RS03145 or IIY_RS02535) or (IIY_RS04750 or IIY_RS28640 or IIY_RS03150) or (IIY_RS04765 or IIY_RS03135 or IIY_RS04735 or IIY_RS28625 or IIY_RS14245 or IIY_RS17890 or IIY_RS28480 or IIY_RS17895 or IIY_RS28475 or IIY_RS07800 or IIY_RS14070 or IIY_RS17900 or IIY_RS08550)
   MetaNetX MNXR79907

127. D-methionine transport via ABC system
   ATP [cytosol] + Water [cytosol] + D-Methionine [extracellular space] => ADP [cytosol] + proton [cytosol] + D-Methionine [cytosol] + hydrogenphosphate [cytosol]
   Genes: unknown gene and (IIY_RS28405 or IIY_RS25230 or IIY_RS00230) and (IIY_RS28415 or WP_016118838.1 or IIY_RS25225 or WP_000722399.1 or IIY_RS00235 or IIY_RS25220 or WP_000721593.1)
   MetaNetX MNXR3489

128. L-methionine S-oxide transport via ABC system
   ATP [cytosol] + Water [cytosol] + L-Methionine Sulfoxide [extracellular space] => ADP [cytosol] + proton [cytosol] + L-Methionine Sulfoxide [cytosol] + hydrogenphosphate [cytosol]
   Genes: (IIY_RS00230 or IIY_RS25230 or IIY_RS28405) and (IIY_RS25225 or WP_000722399.1 or IIY_RS00235 or WP_016118838.1 or WP_000721593.1 or IIY_RS25220 or IIY_RS28415) and unknown gene
   MetaNetX MNXR3496

129. L-methionine R-oxide transport via ABC system
   ATP [cytosol] + Water [cytosol] + L-methionine-R-sulfoxide [extracellular space] => ADP [cytosol] + proton [cytosol] + L-methionine-R-sulfoxide [cytosol] + hydrogenphosphate [cytosol]
   Genes: unknown gene and (IIY_RS00230 or IIY_RS25230 or IIY_RS28405) and (IIY_RS25220 or WP_000721593.1 or WP_016118838.1 or WP_000722399.1 or IIY_RS00235 or IIY_RS25225 or IIY_RS28415)
   MetaNetX MNXR27805

130. L-methionine transport via ABC system
   ATP [cytosol] + Water [cytosol] + L-methionine [extracellular space] => ADP [cytosol] + proton [cytosol] + L-methionine [cytosol] + hydrogenphosphate [cytosol]
   Genes: 1053235.3.154_24.peg or 1053235.3.155_23.peg or 1053235.3.156_25.peg or 1053235.3.2859_26.peg or 1053235.3.2860_27.peg or 1053235.3.2861_28.peg or 1053235.3.289_23.peg or 1053235.3.290_24.peg or 1053235.3.291_25.peg or 1053235.3.5304_25.peg or 1053235.3.5305_25.peg or 1053235.3.5306_24.peg or 1053235.3.5307_23.peg
   MetaNetX MNXR3503

131. L-methionine reversible transport via proton symport
   proton [extracellular space] + L-methionine [extracellular space] <=> proton [cytosol] + L-methionine [cytosol]
   Genes: 1053235.3.1429.peg

132. Menaquinone Secretion/ Uptake (Menaquinone 8)
   Menaquinone 8 [cytosol] <=> Menaquinone 8 [extracellular space]

133. mannitol transport via PEP:Pyr PTS
   D-Mannitol [extracellular space] + Phosphoenolpyruvate [cytosol] => D-Mannitol 1-phosphate [cytosol] + Pyruvate [cytosol]
   Genes: IIY_RS20380 and unknown genes
   MetaNetX MNXR38088

134. manganese transport in via proton symport
   proton [extracellular space] + Mn2+ [extracellular space] => proton [cytosol] + Mn2+ [cytosol]
   Genes: IIY_RS10955 or IIY_RS07825
   MetaNetX MNXR69476

135. molybdate transport via ABC system, EC 3.6.3.29
   ATP [cytosol] + Water [cytosol] + Molybdate [extracellular space] => ADP [cytosol] + proton [cytosol] + Molybdate [cytosol] + hydrogenphosphate [cytosol]
   Genes: IIY_RS28515
   MetaNetX MNXR3623

136. MOPS transport via ABC system
   ATP [cytosol] + Water [cytosol] + 3-(n-Morpholino)Propanesulfonic Acid [extracellular space] => ADP [cytosol] + proton [cytosol] + 3-(n-Morpholino)Propanesulfonic Acid [cytosol] + hydrogenphosphate [cytosol]
   Genes: IIY_RS14435 and IIY_RS14430 and IIY_RS14425
   MetaNetX MNXR79918

137. Menaquinone 7 secretion
   Menaquinone 7 [cytosol] => Menaquinone 7 [extracellular space]

138. methanesulfonate transport via ABC system (periplasm)
   ATP [cytosol] + Water [cytosol] + methanesulfonate [extracellular space] => ADP [cytosol] + proton [cytosol] + methanesulfonate [cytosol] + hydrogenphosphate [cytosol]
   Genes: IIY_RS14430 and IIY_RS14435 and IIY_RS14425
   MetaNetX MNXR3635

139. Uptake of Nicotinic Acid
   Nicotinate [extracellular space] => Nicotinate [cytosol]
   Genes: 1053235.3.5713.peg
   MetaNetX MNXR3743

140. Sodium Proton Antiporter (H:Na Is 1:1)
   proton [extracellular space] + Sodium [cytosol] <=> proton [cytosol] + Sodium [extracellular space]
   Genes: (IIY_RS25510 or IIY_RS23925 or IIY_RS02620) or (WP_000665465.1 or WP_000399960.1 or IIY_RS01945) or ((WP_016118595.1 or IIY_RS00385 or WP_000843992.1 or WP_000711525.1) and (WP_000665465.1 or IIY_RS01945 or WP_000399960.1))
   MetaNetX MNXR101803

141. Transport of Ammonium ion, EC 3.2.1.18
   Ammonium [extracellular space] <=> Ammonium [cytosol]
   MetaNetX MNXR82602

142. nitrate transport in via proton symport
   proton [extracellular space] + Nitrate [extracellular space] => proton [cytosol] + Nitrate [cytosol]
   Genes: IIY_RS09110
   MetaNetX MNXR3846

143. nitrate transport in via nitrite antiport
   Nitrite [cytosol] + Nitrate [extracellular space] => Nitrite [extracellular space] + Nitrate [cytosol]
   Genes: 1053235.3.2067_9.peg

144. O2 transport in via diffusion
   O2 [extracellular space] => O2 [cytosol]

145. Orotate Transporter
   proton [extracellular space] + Orotate [extracellular space] => proton [cytosol] + Orotate [cytosol]

146. Oxalate secretion by diffusion
   oxalate(2-) [cytosol] => oxalate(2-) [extracellular space]

147. Lead (Pb+2) ABC transporter
   ATP [cytosol] + Water [cytosol] + Lead [cytosol] => ADP [cytosol] + proton [cytosol] + Lead [extracellular space] + hydrogenphosphate [cytosol]
   Genes: IIY_RS18655 or IIY_RS10930 or IIY_RS00775 or IIY_RS10845
   MetaNetX MNXR94339

148. pimelate transport via diffusion, reversible
   Pimelate [extracellular space] <=> Pimelate [cytosol]

149. phosphate transport via ABC system, EC 3.6.3.27
   ATP [cytosol] + Water [cytosol] + hydrogenphosphate [extracellular space] => ADP [cytosol] + proton [cytosol] + 2 hydrogenphosphate [cytosol]
   Genes: (IIY_RS02040 or IIY_RS21530) and (IIY_RS02035 or IIY_RS21535) and (IIY_RS21540 or IIY_RS02030) and IIY_RS21525
   MetaNetX MNXR4293

150. PIt6b irreversible
   proton [extracellular space] + hydrogenphosphate [extracellular space] => proton [cytosol] + hydrogenphosphate [cytosol]
   Genes: IIY_RS06070

151. PIt7ir
   3 Sodium [extracellular space] + hydrogenphosphate [extracellular space] => 3 Sodium [cytosol] + hydrogenphosphate [cytosol]
   Genes: IIY_RS02455

152. Pantothenate sodium symporter
   Sodium [extracellular space] + (R)-Pantothenate [extracellular space] => Sodium [cytosol] + (R)-Pantothenate [cytosol]
   Genes: 1053235.3.1233_1.peg or 1053235.3.3831_1.peg
   MetaNetX MNXR103054

153. Diphosphate export via proton symport
   proton [cytosol] + Diphosphate [cytosol] => proton [extracellular space] + Diphosphate [extracellular space]
   Genes: IIY_RS06070
   MetaNetX MNXR29077

154. Transport of Proline via Pat4
   L-proline [extracellular space] <=> L-proline [cytosol]
   Genes: IIY_RS14840
   MetaNetX MNXR4457

155. L proline transport in via proton symport
   proton [extracellular space] + L-proline [extracellular space] => proton [cytosol] + L-proline [cytosol]
   Genes: IIY_RS14840

156. Na+/Proline-L Symporter
   Sodium [extracellular space] + L-proline [extracellular space] => Sodium [cytosol] + L-proline [cytosol]
   Genes: IIY_RS04995
   MetaNetX MNXR103197

157. Putrescine-ABC transport, EC 3.6.3.31
   ATP [cytosol] + Water [cytosol] + Putrescine [extracellular space] => ADP [cytosol] + proton [cytosol] + hydrogenphosphate [cytosol] + Putrescine [cytosol]
   Genes: IIY_RS05230 and unknown gene and IIY_RS05235 and IIY_RS05225 and unknown gene and IIY_RS05220 and unknown gene
   MetaNetX MNXR29076

158. riboflavin transport in via proton symport reversible
   proton [extracellular space] + Riboflavin [extracellular space] <=> proton [cytosol] + Riboflavin [cytosol]
   Genes: IIY_RS06210
   MetaNetX MNXR4624

159. salicin transport via PEP:Pyr PTS
   Phosphoenolpyruvate [cytosol] + Salicin [extracellular space] => Pyruvate [cytosol] + Salicin 6-phosphate [cytosol]
   Genes: unknown gene and IIY_RS20380 and unknown genes
   MetaNetX MNXR55898

160. D sorbitol transport via PEPPyr PTS
   Phosphoenolpyruvate [cytosol] + D-glucitol [extracellular space] => Pyruvate [cytosol] + D-Sorbitol 6-phosphate [cytosol]
   Genes: unknown gene and IIY_RS20380 and unknown genes
   MetaNetX MNXR4785

161. sulfate transport in via proton symport
   proton [extracellular space] + sulfate [extracellular space] <=> proton [cytosol] + sulfate [cytosol]
   Genes: IIY_RS03055 or IIY_RS01730
   MetaNetX MNXR4870

162. spermidine transport via ABC system, EC 3.6.3.31
   ATP [cytosol] + Water [cytosol] + Spermidine [extracellular space] => ADP [cytosol] + proton [cytosol] + hydrogenphosphate [cytosol] + Spermidine [cytosol]
   Genes: unknown gene and IIY_RS05220 and unknown gene and IIY_RS05225 and IIY_RS05235 and IIY_RS05230 and unknown gene
   MetaNetX MNXR29075

163. succinate transport via proton symport
   proton [extracellular space] + Succinate [extracellular space] <=> proton [cytosol] + Succinate [cytosol]
   MetaNetX MNXR4949

164. sucrose transport via PEP:Pyr PTS, EC 2.7.1.69
   Phosphoenolpyruvate [cytosol] + Sucrose [extracellular space] => Pyruvate [cytosol] + Sucrose 6-phosphate [cytosol]
   Genes: IIY_RS20380 and unknown gene and IIY_RS02300 and IIY_RS02300
   MetaNetX MNXR4963

165. sulfoacetate transport via ABC system
   ATP [cytosol] + Water [cytosol] + sulfoacetate [extracellular space] => ADP [cytosol] + proton [cytosol] + hydrogenphosphate [cytosol] + sulfoacetate [cytosol]
   Genes: IIY_RS14430 and IIY_RS14435 and IIY_RS14425
   MetaNetX MNXR4964

166. taurine transport via ABC system, EC 3.6.3.36
   ATP [cytosol] + Water [cytosol] + Taurine [extracellular space] => ADP [cytosol] + proton [cytosol] + hydrogenphosphate [cytosol] + Taurine [cytosol]
   Genes: IIY_RS14435 and IIY_RS14430 and IIY_RS14425
   MetaNetX MNXR4988

167. thiamine transport via ABC system
   ATP [cytosol] + Water [cytosol] + Thiamin [extracellular space] => ADP [cytosol] + proton [cytosol] + hydrogenphosphate [cytosol] + Thiamin [cytosol]
   Genes: 1053235.3.371_24.peg or 1053235.3.372_23.peg or 1053235.3.373_25.peg or 1053235.3.5109_25.peg or 1053235.3.653_25.peg or 1053235.3.654_24.peg or 1053235.3.655_23.peg
   MetaNetX MNXR5051

168. L-threonine reversible transport via proton symport
   proton [extracellular space] + L-threonine [extracellular space] <=> proton [cytosol] + L-threonine [cytosol]
   MetaNetX MNXR5067

169. trehalose transport via PEP:Pyr PTS, EC 2.7.1.69
   Phosphoenolpyruvate [cytosol] + Trehalose [extracellular space] => Pyruvate [cytosol] + alpha,alpha-Trehalose 6-phosphate [cytosol]
   Genes: IIY_RS01620 and IIY_RS20380 and IIY_RS01620 and unknown gene
   MetaNetX MNXR5126

170. uracil transport in via proton symport
   proton [extracellular space] + uracil [extracellular space] => proton [cytosol] + uracil [cytosol]
   Genes: IIY_RS19570

171. L-valine transport via ABC system
   ATP [cytosol] + Water [cytosol] + L-valine [extracellular space] => ADP [cytosol] + proton [cytosol] + hydrogenphosphate [cytosol] + L-valine [cytosol]
   Genes: 1053235.3.1852_22.peg or 1053235.3.1853_25.peg or 1053235.3.1854_24.peg or 1053235.3.1855_23.peg or 1053235.3.1856_26.peg
   MetaNetX MNXR5322

172. L-valine reversible transport via proton symport
   proton [extracellular space] + L-valine [extracellular space] <=> proton [cytosol] + L-valine [cytosol]
   Genes: IIY_RS02540 or IIY_RS08655 or IIY_RS07970 or IIY_RS06010 or IIY_RS01900 or IIY_RS22905
   MetaNetX MNXR5323

173. L-Valine Transport in via Sodium Symport
   Sodium [extracellular space] + L-valine [extracellular space] => Sodium [cytosol] + L-valine [cytosol]
   Genes: 1053235.3.1436_27.peg or 1053235.3.1835_27.peg or 1053235.3.1976_27.peg or 1053235.3.4858_27.peg or 1053235.3.616_27.peg or 1053235.3.731_27.peg
   MetaNetX MNXR105189

174. xanthine transport in via proton symport
   proton [extracellular space] + Xanthine [extracellular space] => proton [cytosol] + Xanthine [cytosol]
   Genes: 1053235.3.1563.peg or 1053235.3.5690.peg

175. Major Facilitator (Mfs) Tcdb:2.A.18.6.3
   L-glutamate [extracellular space] + Sodium [extracellular space] => L-glutamate [cytosol] + Sodium [cytosol]
   Genes: IIY_RS05740 or IIY_RS26230

176. Major Facilitator(MFS) TCDB:2.A.1.14.6
   Chloride [extracellular space] <=> Chloride [cytosol]
   Genes: WP_016118965.1 or IIY_RS27200
   MetaNetX MNXR1218

177. Major Facilitator (Mfs) Tcdb:2.A.18.8.1
   proton [extracellular space] + L-serine [extracellular space] => proton [cytosol] + L-serine [cytosol]
   Genes: IIY_RS01915 or (IIY_RS12510 or IIY_RS16845)

178. Major Facilitator (Mfs) Tcdb:2.A.1.44.1
   L-serine [extracellular space] <=> L-serine [cytosol]
   Genes: 1053235.3.2749_11.peg or 1053235.3.3647_11.peg
   MetaNetX MNXR104354

179. 7-Aminoclonazepam transport, reversible, hypothetical reaction
   7-Aminoclonazepam [extracellular space] <=> 7-Aminoclonazepam [cytosol]

180. 7-Amino Nitrozepam transport, reversible, hypothetical reaction
   7-Amino Nitrozepam [extracellular space] <=> 7-Amino Nitrozepam [cytosol]

181. Chloramphenicol transport, reversible, hypothetical reaction
   Chloramphenicol [extracellular space] <=> Chloramphenicol [cytosol]

182. Clonazepam transport, reversible, hypothetical reaction
   Clonazepam [extracellular space] <=> Clonazepam [cytosol]

183. Nitrosochloramphenicol transport, reversible, hypothetical reaction
   Nitrosochloramphenicol [extracellular space] <=> Nitrosochloramphenicol [cytosol]

184. Nitrazepam transport, reversible, hypothetical reaction
   Nitrazepam, Benzalin, Neozepam [extracellular space] <=> Nitrazepam, Benzalin, Neozepam [cytosol]

185. Copper transport via ABC system, EC 3.6.3.4
   ATP [cytosol] + Cu2+ [extracellular space] + Water [cytosol] => ADP [cytosol] + Cu2+ [cytosol] + proton [cytosol] + hydrogenphosphate [cytosol]
   Genes: IIY_RS10930 or IIY_RS18655 or IIY_RS00775 or IIY_RS10845
   MetaNetX MNXR19990

186. Copper export via ATPase, EC 3.6.3, 3.6.3.4
   ATP [cytosol] + Cu2+ [cytosol] + Water [cytosol] => ADP [cytosol] + Cu2+ [extracellular space] + proton [cytosol] + hydrogenphosphate [cytosol]
   Genes: IIY_RS18655 or IIY_RS10930 or IIY_RS10845 or IIY_RS00775
   MetaNetX MNXR19990

187. magnesium transport via ABC system, EC 3.6.3.2
   ATP [cytosol] + Water [cytosol] + magnesium [extracellular space] => ADP [cytosol] + proton [cytosol] + magnesium [cytosol] + hydrogenphosphate [cytosol]
   MetaNetX MNXR3513

188. magnesium transport in/out via permease (no H+)
   magnesium [cytosol] <=> magnesium [extracellular space]
   Genes: (WP_000964949.1 or WP_000932389.1) or (IIY_RS08595 or IIY_RS20575 or WP_002000765.1 or IIY_RS15605)
   MetaNetX MNXR3516

189. D-ribose transport out via ABC system
   ATP [cytosol] + Water [cytosol] + D-ribose [cytosol] => ADP [cytosol] + proton [cytosol] + hydrogenphosphate [cytosol] + D-ribose [extracellular space]
   Genes: IIY_RS01780 and IIY_RS01770 and IIY_RS01785 and IIY_RS01775
   MetaNetX MNXR69860

190. D-ribose transport via ABC system, EC 3.6.3.17
   ATP [cytosol] + Water [cytosol] + D-ribose [extracellular space] => ADP [cytosol] + proton [cytosol] + hydrogenphosphate [cytosol] + D-ribose [cytosol]
   Genes: IIY_RS01775 and IIY_RS01770 and IIY_RS01780 and IIY_RS01785
   MetaNetX MNXR69860

Subsystem: Transport, extracellular